Galactose metabolism in Sulcia muelleri (strain CARI)
Subsystem of Path2Models BMID000000141803, a genome-scale metabolic model of Sulcia muelleri (strain CARI). It holds 4 reactions and 1 gene.
The model assigns no subsystems; reactions are grouped by the KEGG pathway of their KEGG reaction, so a group may be only a fragment of its pathway. Arrows are two-way because the pipeline did not curate directions.

1. ATP:D-tagatose-6-phosphate 1-phosphotransferase, EC 2.7.1.11, 2.7.1.144, 2.7.1.145, 2.7.1.56
   H(+) + D-tagatose 1,6-bisphosphate + ADP ⇌ ATP + D-tagatofuranose 6-phosphate(2-)  (intracellular)
   Genes: SMCARI_278

2. CTP:D-Tagatose 6-phosphate 1-phosphotransferase, EC 2.7.1.11
   2 H(+) + D-tagatose 1,6-bisphosphate + CDP ⇌ CTP(3-) + D-tagatofuranose 6-phosphate(2-)  (intracellular)
   Genes: SMCARI_278

3. UTP:D-Tagatose 6-phosphate 1-phosphotransferase, EC 2.7.1.11
   2 H(+) + D-tagatose 1,6-bisphosphate + UDP ⇌ UTP (3-) + D-tagatofuranose 6-phosphate(2-)  (intracellular)
   Genes: SMCARI_278

4. ITP:D-Tagatose 6-phosphate 1-phosphotransferase, EC 2.7.1.11
   2 H(+) + D-tagatose 1,6-bisphosphate + IDP ⇌ ITP(3-) + D-tagatofuranose 6-phosphate(2-)  (intracellular)
   Genes: SMCARI_278